Xylan Metabolism in an organism or community that the file does not name
Subsystem of NT5001 (franciscozorrilla/melanie_screen_GEMs), a genome-scale metabolic model of an organism or community that the file does not name. It holds 4 reactions and 1 gene.
The model file names no subsystems; reactions are grouped by the subsystem or pathway that their identifiers have in BiGG, VMH, KEGG or MetaCyc, so a group may be only a fragment of its pathway.

- H2O + Xylan (4 backbone units, 1 glcur side chain) <=> D-Glucuronate + Xylotetraose in the cytosol. Alpha-glucuronidase, de-branching xylan, no gene assigned.
- 3 H2O + Xylotetraose <=> 4 D-Xylose in the cytosol. Exo-xylosidase, encoded by NZ_AP025240_1_965.
- 2 H2O + Xylotriose <=> 3 D-Xylose in the cytosol. Exo-xylosidase, encoded by NZ_AP025240_1_965.
- H2O + Xylobiose <=> 2 D-Xylose in the cytosol. Exo-xylosidase, encoded by NZ_AP025240_1_965.